Model Exported from COBRA Toolbox (emilpaulitz/PCM): Riboflavin metabolism
Organism: an organism or community that the file does not name
11 reactions and 6 genes.

- NADP+ + Reduced FMN <-> NADPH + H+, proton + FMN; Riboflavin-5-phosphate in the chloroplast. FMNH2:NADP+ oxidoreductase (EC 1.5.1.38, 1.5.1.39), encoded by Potri.007G057200 or Potri.005G112900. Evidence and GPR from Uniprot or BRENDA
- Adenosine 5-triphosphate + H+, proton + FMN; Riboflavin-5-phosphate -> Diphosphate, Pyrophosphate + FAD; Flavin adenine dinucleotide in the chloroplast. FAD synthase; 2.7.7.2, no gene assigned.
- 4 H2O, water + Guanosine triphosphate <-> 2 Orthophosphate + Formate + H+, proton + 2,5-Diamino-6-(5-phospho-D-ribosylamino)pyrimidin-4(3H)-one in the chloroplast. GTP 7,8-8,9-dihydrolase (diphosphate-forming) (EC 3.5.4.25), encoded by LOC107780053 or LOC107792734 or lcl_NW_015799836.1_prot_XP_016466927.1_5919 or lcl_NW_015947625.1_prot_XP_016489230.1_79775.
- H2O, water + 5-Amino-6-(5'-phospho-D-ribitylamino)uracil <-> Orthophosphate + 2 H+, proton + 5-Amino-6-(1-D-ribitylamino)uracil in the chloroplast. 5-amino-6-(5-phospho-D-ribitylamino)uracil phosphohydrolase (EC 3.1.3.104), no gene assigned.
- H+, proton + Ribulose 5-phosphate -> Formate + L-3,4-Dihydroxybutan-2-one 4-phosphate in the chloroplast. D-ribulose 5-phosphate formate-lyase (L-3,4-dihydroxybutan-2-one 4-phosphate-forming) (EC 4.1.99.12), encoded by LOC107780053 or lcl_NW_015799836.1_prot_XP_016466927.1_5919 or lcl_NW_015947625.1_prot_XP_016489230.1_79775.
- 5-Amino-6-(1-D-ribitylamino)uracil + L-3,4-Dihydroxybutan-2-one 4-phosphate <-> 2 H2O, water + Orthophosphate + 2 H+, proton + 6,7-Dimethyl-8-(D-ribityl)lumazine in the chloroplast. lumazine synthase; 2.5.1.78, no gene assigned.
- H2O, water + H+, proton + 2,5-Diamino-6-(5-phospho-D-ribosylamino)pyrimidin-4(3H)-one -> Ammonia + 5-Amino-6-(5'-phosphoribosylamino)uracil in the chloroplast. diaminohydroxyphosphoribosylaminopyrimidine deaminase; 3.5.4.26, no gene assigned.
- NADPH + H+, proton + 5-Amino-6-(5'-phosphoribosylamino)uracil -> NADP+ + 5-Amino-6-(5'-phospho-D-ribitylamino)uracil in the chloroplast. aminodioxyphosphoribosylaminopyrimidine reductase; 1.1.1.193, no gene assigned.
- Adenosine 5-triphosphate + H+, proton + Riboflavin -> Adenosine 5-diphosphate + FMN; Riboflavin-5-phosphate in the chloroplast. riboflavin kinase; 2.7.1.26, no gene assigned.
- 2 6,7-Dimethyl-8-(D-ribityl)lumazine -> 5-Amino-6-(1-D-ribitylamino)uracil + Riboflavin in the chloroplast. riboflavin synthase; 2.5.1.9, no gene assigned.
- Riboflavin [chloroplast] -> Riboflavin [cytosol]. riboflavin transporter, no gene assigned. Riboflavin produced in chloroplasts and metabolized in plastid, cytosol, mitochondrion according to Sandoval et al 2008 ( 10.1074/jbc.M803416200 )